A KEGG organism pathway
Organism: Sphingosinicella microcystinivorans (Prokaryotes > Bacteria > Alphaproteobacteria > Sphingosinicella) (part 4 of 8)
Genes are placed on KEGG's reference pathway by orthology. The organism may not use every step.

[Reaction sequence 53 (genes listed for only part of it)]
(7) O-Phospho-L-homoserine <=> L-Cystathionine. Reaction R13363. No gene is listed for this step.
(8) L-Cystathionine <=> L-Homocysteine. L-Cystathionine + H2O <=> L-Homocysteine + Ammonia + Pyruvate (R01286, EC 4.4.1.13). Catalysed by cysteine-S-conjugate beta-lyase: metC (SmB9_23710).
(9) L-Homocysteine <=> L-Methionine. 5-Methyltetrahydrofolate + L-Homocysteine <=> Tetrahydrofolate + L-Methionine (R00946, EC 2.1.1.13). Catalysed by 5-methyltetrahydrofolate--homocysteine methyltransferase: SmB9_22440, SmB9_22450. Alternatively: 5-Methyltetrahydropteroyltri-L-glutamate + L-Homocysteine <=> Tetrahydropteroyltri-L-glutamate + L-Methionine (R04405, EC 2.1.1.14). Catalysed by 5-methyltetrahydropteroyltriglutamate--homocysteine methyltransferase: metE (SmB9_09880).

[Reaction sequence 54]
(1) Phenylacetic acid <=> Phenylacetyl-CoA. ATP + Phenylacetic acid + CoA <=> AMP + Diphosphate + Phenylacetyl-CoA (R02539, EC 6.2.1.30). Catalysed by phenylacetate-CoA ligase: paaF_1 (SmB9_02280), paaF_2 (SmB9_08760).
(2) Phenylacetyl-CoA <=> 2-(1,2-Epoxy-1,2-dihydrophenyl)acetyl-CoA. Phenylacetyl-CoA + Oxygen + NADPH + H+ <=> 2-(1,2-Epoxy-1,2-dihydrophenyl)acetyl-CoA + H2O + NADP+ (R09838, EC 1.14.13.149). Catalysed by ring-1,2-phenylacetyl-CoA epoxidase subunit PaaA: paaA (SmB9_08870); ring-1,2-phenylacetyl-CoA epoxidase subunit PaaB: paaB (SmB9_08860); ring-1,2-phenylacetyl-CoA epoxidase subunit PaaC: paaC (SmB9_08850); ring-1,2-phenylacetyl-CoA epoxidase subunit PaaD: paaD (SmB9_08840); ring-1,2-phenylacetyl-CoA epoxidase subunit PaaE: paaE (SmB9_08830).
(3) 2-(1,2-Epoxy-1,2-dihydrophenyl)acetyl-CoA <=> 2-Oxepin-2(3H)-ylideneacetyl-CoA (R09837, EC 5.3.3.18). Catalysed by 2-(1,2-epoxy-1,2-dihydrophenyl)acetyl-CoA isomerase: SmB9_01210, SmB9_04030, paaG_1 (SmB9_08900).
(4) 2-Oxepin-2(3H)-ylideneacetyl-CoA <=> 3-Oxo-5,6-dehydrosuberyl-CoA semialdehyde. 2-Oxepin-2(3H)-ylideneacetyl-CoA + H2O <=> 3-Oxo-5,6-dehydrosuberyl-CoA semialdehyde (R09836, EC 3.3.2.12). Catalysed by oxepin-CoA hydrolase / 3-oxo-5,6-dehydrosuberyl-CoA semialdehyde dehydrogenase: paaZ (SmB9_08910).
(5) 3-Oxo-5,6-dehydrosuberyl-CoA semialdehyde <=> 3-Oxo-5,6-dehydrosuberyl-CoA. 3-Oxo-5,6-dehydrosuberyl-CoA semialdehyde + NADP+ + H2O <=> 3-Oxo-5,6-dehydrosuberyl-CoA + NADPH + H+ (R09820, EC 1.2.1.91). Catalysed by oxepin-CoA hydrolase / 3-oxo-5,6-dehydrosuberyl-CoA semialdehyde dehydrogenase: paaZ.
(6) 3-Oxo-5,6-dehydrosuberyl-CoA <=> 5-Carboxy-2-pentenoyl-CoA. 3-Oxo-5,6-dehydrosuberyl-CoA + CoA <=> 5-Carboxy-2-pentenoyl-CoA + Acetyl-CoA (R09839, EC 2.3.1.223). Catalysed by 2-(1,2-epoxy-1,2-dihydrophenyl)acetyl-CoA isomerase: SmB9_01210, SmB9_04030, paaG_1.
(7) 5-Carboxy-2-pentenoyl-CoA <=> (3S)-3-Hydroxyadipyl-CoA. 5-Carboxy-2-pentenoyl-CoA + H2O <=> (3S)-3-Hydroxyadipyl-CoA (R06942, EC 4.2.1.17). Catalysed by 3-hydroxyacyl-CoA dehydrogenase / enoyl-CoA hydratase / 3-hydroxybutyryl-CoA epimerase: SmB9_27450.
(8) (3S)-3-Hydroxyadipyl-CoA <=> 3-Oxoadipyl-CoA. (3S)-3-Hydroxyadipyl-CoA + NAD+ <=> 3-Oxoadipyl-CoA + NADH + H+ (R06941, EC 1.1.1.157, 1.1.1.35). Catalysed by 3-hydroxybutyryl-CoA dehydrogenase: SmB9_08230, SmB9_24170, hbdA (SmB9_32810); 3-hydroxyacyl-CoA dehydrogenase / enoyl-CoA hydratase / 3-hydroxybutyryl-CoA epimerase: SmB9_27450.
(9) 3-Oxoadipyl-CoA <=> Succinyl-CoA. Succinyl-CoA + Acetyl-CoA <=> CoA + 3-Oxoadipyl-CoA (R00829, EC 2.3.1.16). Catalysed by acetyl-CoA acyltransferase: SmB9_24060, fadA_1.

[Reaction sequence 55 (genes listed for only part of it)]
(1) GTP <=> 2,5-Diamino-6-(5-phospho-D-ribosylamino)pyrimidin-4(3H)-one. GTP + 4 H2O <=> Formate + 2,5-Diamino-6-(5-phospho-D-ribosylamino)pyrimidin-4(3H)-one + 2 Orthophosphate (R00425, EC 3.5.4.25). Catalysed by GTP cyclohydrolase II: SmB9_07490; 3,4-dihydroxy 2-butanone 4-phosphate synthase / GTP cyclohydrolase II: ribBA (SmB9_34740).
(2) 2,5-Diamino-6-(5-phospho-D-ribosylamino)pyrimidin-4(3H)-one <=> 5-Amino-6-(5'-phosphoribosylamino)uracil. 2,5-Diamino-6-(5-phospho-D-ribosylamino)pyrimidin-4(3H)-one + H2O <=> 5-Amino-6-(5'-phosphoribosylamino)uracil + Ammonia (R03459, EC 3.5.4.26). Catalysed by diaminohydroxyphosphoribosylaminopyrimidine deaminase / 5-amino-6-(5-phosphoribosylamino)uracil reductase: SmB9_34760.
(3) 5-Amino-6-(5'-phosphoribosylamino)uracil <=> 5-Amino-6-(5'-phospho-D-ribitylamino)uracil. 5-Amino-6-(5'-phospho-D-ribitylamino)uracil + NADP+ <=> 5-Amino-6-(5'-phosphoribosylamino)uracil + NADPH + H+ (R03458, EC 1.1.1.193). Catalysed by diaminohydroxyphosphoribosylaminopyrimidine deaminase / 5-amino-6-(5-phosphoribosylamino)uracil reductase: SmB9_34760.
(4) 5-Amino-6-(5'-phospho-D-ribitylamino)uracil <=> 5-Amino-6-(1-D-ribitylamino)uracil. Reaction R07280. No gene is listed for this step.
(5) New starting compound: D-Ribulose 5-phosphate <=> L-3,4-Dihydroxybutan-2-one 4-phosphate. D-Ribulose 5-phosphate <=> L-3,4-Dihydroxybutan-2-one 4-phosphate + Formate (R07281, EC 4.1.99.12). Catalysed by 3,4-dihydroxy 2-butanone 4-phosphate synthase / GTP cyclohydrolase II: ribBA.
(6) 5-Amino-6-(1-D-ribitylamino)uracil + L-3,4-Dihydroxybutan-2-one 4-phosphate <=> 6,7-Dimethyl-8-(D-ribityl)lumazine. 5-Amino-6-(1-D-ribitylamino)uracil + L-3,4-Dihydroxybutan-2-one 4-phosphate <=> 6,7-Dimethyl-8-(D-ribityl)lumazine + 2 H2O + Orthophosphate (R04457, EC 2.5.1.78). Catalysed by 6,7-dimethyl-8-ribityllumazine synthase: ribH (SmB9_34730).
(7) 6,7-Dimethyl-8-(D-ribityl)lumazine <=> Riboflavin. 2 6,7-Dimethyl-8-(D-ribityl)lumazine <=> Riboflavin + 5-Amino-6-(1-D-ribitylamino)uracil (R00066, EC 2.5.1.9). Catalysed by riboflavin synthase: SmB9_34750.
(8) Riboflavin <=> FMN. ATP + Riboflavin <=> ADP + FMN (R00549, EC 2.7.1.26). Catalysed by riboflavin kinase / FMN adenylyltransferase: ribF (SmB9_05950).
(9) FMN <=> FAD. ATP + FMN <=> Diphosphate + FAD (R00161, EC 2.7.7.2). Catalysed by riboflavin kinase / FMN adenylyltransferase: ribF.

[Reaction sequence 56 (genes listed for only part of it)]
(1) beta-D-Glucose 6-phosphate <=> D-Glucono-1,5-lactone 6-phosphate. Reaction R02736 or R10907. No gene is listed for this step.
(2) D-Glucono-1,5-lactone 6-phosphate <=> 6-Phospho-D-gluconate. D-Glucono-1,5-lactone 6-phosphate + H2O <=> 6-Phospho-D-gluconate (R02035, EC 3.1.1.31). Catalysed by 6-phosphogluconolactonase: SmB9_24090.
(3) 6-Phospho-D-gluconate <=> D-Ribulose 5-phosphate. Reaction R01528 or R10221. No gene is listed for this step.
(4) D-Ribulose 5-phosphate <=> D-Xylulose 5-phosphate. Reaction R01529 (SmB9_14000), as in step 4 of reaction sequence 27.
(5) From the product of step 3: D-Ribulose 5-phosphate <=> D-Ribose 5-phosphate. Reaction R01056 (rpiB), as in step 5 of reaction sequence 27.
(6) D-Ribose 5-phosphate + D-Xylulose 5-phosphate <=> Sedoheptulose 7-phosphate + D-Glyceraldehyde 3-phosphate. Reaction R01641 (tklB), as in step 3 of reaction sequence 27.
(7) Sedoheptulose 7-phosphate + D-Glyceraldehyde 3-phosphate <=> D-Erythrose 4-phosphate + D-Fructose 6-phosphate. Reaction R08575 (tal), as in step 2 of reaction sequence 27.
(8) D-Erythrose 4-phosphate + D-Xylulose 5-phosphate <=> D-Fructose 6-phosphate + D-Glyceraldehyde 3-phosphate. Reaction R01067 (tklB), as in step 1 of reaction sequence 27.
(9) D-Fructose 6-phosphate <=> alpha-D-Glucose 6-phosphate. Reaction R13199 (pgi), as in step 2 of reaction sequence 8.
(10) alpha-D-Glucose 6-phosphate <=> beta-D-Glucose 6-phosphate (R02739, EC 5.3.1.9). Catalysed by glucose-6-phosphate isomerase: pgi.

[Reaction sequence 57 (genes listed for only part of it)]
(1) D-Glyceraldehyde 3-phosphate + Pyruvate <=> 1-Deoxy-D-xylulose 5-phosphate. Pyruvate + D-Glyceraldehyde 3-phosphate <=> 1-Deoxy-D-xylulose 5-phosphate + CO2 (R05636, EC 2.2.1.7). Catalysed by 1-deoxy-D-xylulose-5-phosphate synthase: dxs (SmB9_28560).
(2) 1-Deoxy-D-xylulose 5-phosphate <=> 2-C-Methyl-D-erythritol 4-phosphate. 2-C-Methyl-D-erythritol 4-phosphate + NADP+ <=> 1-Deoxy-D-xylulose 5-phosphate + NADPH + H+ (R05688, EC 1.1.1.267). Catalysed by 1-deoxy-D-xylulose-5-phosphate reductoisomerase: dxr (SmB9_27140).
(3) 2-C-Methyl-D-erythritol 4-phosphate <=> 4-(Cytidine 5'-diphospho)-2-C-methyl-D-erythritol. 2-C-Methyl-D-erythritol 4-phosphate + CTP <=> 4-(Cytidine 5'-diphospho)-2-C-methyl-D-erythritol + Diphosphate (R05633, EC 2.7.7.60). Catalysed by 2-C-methyl-D-erythritol 4-phosphate cytidylyltransferase / 2-C-methyl-D-erythritol 2,4-cyclodiphosphate synthase: SmB9_26390.
(4) 4-(Cytidine 5'-diphospho)-2-C-methyl-D-erythritol <=> 2-Phospho-4-(cytidine 5'-diphospho)-2-C-methyl-D-erythritol. 4-(Cytidine 5'-diphospho)-2-C-methyl-D-erythritol + ATP <=> 2-Phospho-4-(cytidine 5'-diphospho)-2-C-methyl-D-erythritol + ADP (R05634, EC 2.7.1.148). Catalysed by 4-diphosphocytidyl-2-C-methyl-D-erythritol kinase: ispE (SmB9_27240).
(5) 2-Phospho-4-(cytidine 5'-diphospho)-2-C-methyl-D-erythritol <=> 2-C-Methyl-D-erythritol 2,4-cyclodiphosphate. 2-Phospho-4-(cytidine 5'-diphospho)-2-C-methyl-D-erythritol <=> 2-C-Methyl-D-erythritol 2,4-cyclodiphosphate + CMP (R05637, EC 4.6.1.12). Catalysed by 2-C-methyl-D-erythritol 4-phosphate cytidylyltransferase / 2-C-methyl-D-erythritol 2,4-cyclodiphosphate synthase: SmB9_26390.
(6) 2-C-Methyl-D-erythritol 2,4-cyclodiphosphate <=> 1-Hydroxy-2-methyl-2-butenyl 4-diphosphate. 2-C-Methyl-D-erythritol 2,4-cyclodiphosphate + 2 Reduced ferredoxin <=> 1-Hydroxy-2-methyl-2-butenyl 4-diphosphate + H2O + 2 Oxidized ferredoxin (R08689, EC 1.17.7.1). Catalysed by (E)-4-hydroxy-3-methylbut-2-enyl-diphosphate synthase: ispG (SmB9_11240). Alternatively: 1-Hydroxy-2-methyl-2-butenyl 4-diphosphate + H2O + Oxidized flavodoxin <=> 2-C-Methyl-D-erythritol 2,4-cyclodiphosphate + Reduced flavodoxin (R10859, EC 1.17.7.3). Catalysed by (E)-4-hydroxy-3-methylbut-2-enyl-diphosphate synthase: ispG.
(7) 1-Hydroxy-2-methyl-2-butenyl 4-diphosphate <=> Isopentenyl diphosphate. 1-Hydroxy-2-methyl-2-butenyl 4-diphosphate + 2 Reduced ferredoxin + 2 H+ <=> Isopentenyl diphosphate + 2 Oxidized ferredoxin + H2O (R05884, EC 1.17.7.4). Catalysed by 4-hydroxy-3-methylbut-2-en-1-yl diphosphate reductase: ispH (SmB9_04200).
(8) Isopentenyl diphosphate <=> Dimethylallyl diphosphate. Reaction R01123. No gene is listed for this step.

[Reaction sequence 58 (genes listed for only part of it)]
(1) Malonyl-[acyl-carrier protein] <=> Malonyl-[acp] methyl ester. Reaction R09543. No gene is listed for this step.
(2) Malonyl-[acp] methyl ester <=> 3-Ketoglutaryl-[acp] methyl ester. Malonyl-[acp] methyl ester + Malonyl-[acyl-carrier protein] <=> 3-Ketoglutaryl-[acp] methyl ester + CO2 + Acyl-carrier protein (R10115, EC 2.3.1.179). Catalysed by 3-oxoacyl-[acyl-carrier-protein] synthase II: fabF.
(3) 3-Ketoglutaryl-[acp] methyl ester <=> 3-Hydroxyglutaryl-[acp] methyl ester. 3-Ketoglutaryl-[acp] methyl ester + NADPH + H+ <=> 3-Hydroxyglutaryl-[acp] methyl ester + NADP+ (R10116, EC 1.1.1.100). Catalysed by 3-oxoacyl-[acyl-carrier protein] reductase: SmB9_03270, fabG, SmB9_32920, SmB9_33060, SmB9_34190.
(4) 3-Hydroxyglutaryl-[acp] methyl ester <=> Enoylglutaryl-[acp] methyl ester. 3-Hydroxyglutaryl-[acp] methyl ester <=> Enoylglutaryl-[acp] methyl ester + H2O (R10117, EC 4.2.1.59). Catalysed by 3-hydroxyacyl-[acyl-carrier-protein] dehydratase: fabZ.
(5) Enoylglutaryl-[acp] methyl ester <=> Glutaryl-[acp] methyl ester. Enoylglutaryl-[acp] methyl ester + NADPH + H+ <=> Glutaryl-[acp] methyl ester + NADP+ (R10118, EC 1.3.1.10). Catalysed by enoyl-[acyl-carrier protein] reductase I: fabI1.
(6) Glutaryl-[acp] methyl ester <=> 3-Ketopimeloyl-[acp] methyl ester. Glutaryl-[acp] methyl ester + Malonyl-[acyl-carrier protein] <=> 3-Ketopimeloyl-[acp] methyl ester + CO2 + Acyl-carrier protein (R10119, EC 2.3.1.179). Catalysed by 3-oxoacyl-[acyl-carrier-protein] synthase II: fabF.
(7) 3-Ketopimeloyl-[acp] methyl ester <=> 3-Hydroxypimeloyl-[acp] methyl ester. 3-Ketopimeloyl-[acp] methyl ester + NADPH + H+ <=> 3-Hydroxypimeloyl-[acp] methyl ester + NADP+ (R10120, EC 1.1.1.100). Catalysed by 3-oxoacyl-[acyl-carrier protein] reductase: SmB9_03270, fabG, SmB9_32920, SmB9_33060, SmB9_34190.
(8) 3-Hydroxypimeloyl-[acp] methyl ester <=> Enoylpimeloyl-[acp] methyl ester. 3-Hydroxypimeloyl-[acp] methyl ester <=> Enoylpimeloyl-[acp] methyl ester + H2O (R10121, EC 4.2.1.59). Catalysed by 3-hydroxyacyl-[acyl-carrier-protein] dehydratase: fabZ.
(9) Enoylpimeloyl-[acp] methyl ester <=> Pimeloyl-[acyl-carrier protein] methyl ester. Enoylpimeloyl-[acp] methyl ester + NADPH + H+ <=> Pimeloyl-[acyl-carrier protein] methyl ester + NADP+ (R10122, EC 1.3.1.10). Catalysed by enoyl-[acyl-carrier protein] reductase I: fabI1.
(10) Pimeloyl-[acyl-carrier protein] methyl ester <=> Pimeloyl-[acyl-carrier protein]. Reaction R09725. No gene is listed for this step.

[Reaction sequence 59 (genes listed for only part of it)]
(1) L-Methionine <=> S-Adenosyl-L-methionine. Orthophosphate + Diphosphate + S-Adenosyl-L-methionine <=> ATP + L-Methionine + H2O (R00177, EC 2.5.1.6). Catalysed by S-adenosylmethionine synthetase: metK (SmB9_06610).
(2) S-Adenosyl-L-methionine <=> S-Adenosylmethioninamine. Reaction R00178. No gene is listed for this step.
(3) S-Adenosylmethioninamine <=> 5'-Methylthioadenosine. Reaction R01920. No gene is listed for this step.
(4) 5'-Methylthioadenosine <=> 5-Methylthio-D-ribose. Reaction R01401. No gene is listed for this step.
(5) 5-Methylthio-D-ribose <=> S-Methyl-5-thio-D-ribose 1-phosphate. Reaction R04143. No gene is listed for this step.
- Alternative to steps 4-5: 5'-Methylthioadenosine <=> S-Methyl-5-thio-D-ribose 1-phosphate. 5'-Methylthioadenosine + Orthophosphate <=> Adenine + S-Methyl-5-thio-D-ribose 1-phosphate (R01402, EC 2.4.2.28). Catalysed by 5'-methylthioadenosine phosphorylase: mtnP (SmB9_04530); purine-nucleoside/S-methyl-5'-thioadenosine phosphorylase / adenosine deaminase: SmB9_35660.
(6) S-Methyl-5-thio-D-ribose 1-phosphate <=> S-Methyl-5-thio-D-ribulose 1-phosphate (R04420, EC 5.3.1.23). Catalysed by methylthioribose-1-phosphate isomerase: mtnA (SmB9_03690).
(7) S-Methyl-5-thio-D-ribulose 1-phosphate <=> 2,3-Diketo-5-methylthiopentyl-1-phosphate. S-Methyl-5-thio-D-ribulose 1-phosphate <=> 2,3-Diketo-5-methylthiopentyl-1-phosphate + H2O (R07392, EC 4.2.1.109). Catalysed by methylthioribulose-1-phosphate dehydratase: mtnB (SmB9_03720).
(8) 2,3-Diketo-5-methylthiopentyl-1-phosphate <=> 2-Hydroxy-3-keto-5-methylthiopentenyl-1-phosphate. Reaction R07393. No gene is listed for this step.
(9) 2-Hydroxy-3-keto-5-methylthiopentenyl-1-phosphate <=> 1,2-Dihydroxy-5-(methylthio)pent-1-en-3-one. Reaction R07394. No gene is listed for this step.
- Alternative to steps 8-9: 2,3-Diketo-5-methylthiopentyl-1-phosphate <=> 1,2-Dihydroxy-5-(methylthio)pent-1-en-3-one. 2,3-Diketo-5-methylthiopentyl-1-phosphate + H2O <=> 1,2-Dihydroxy-5-(methylthio)pent-1-en-3-one + Orthophosphate (R07395, EC 3.1.3.77). Catalysed by enolase-phosphatase E1: mtnC (SmB9_03700).
(10) 1,2-Dihydroxy-5-(methylthio)pent-1-en-3-one <=> 4-Methylthio-2-oxobutanoic acid. 1,2-Dihydroxy-5-(methylthio)pent-1-en-3-one + Oxygen <=> 4-Methylthio-2-oxobutanoic acid + Formate (R07364, EC 1.13.11.54). Catalysed by 1,2-dihydroxy-3-keto-5-methylthiopentene dioxygenase: mtnD (SmB9_03710).
(11) 4-Methylthio-2-oxobutanoic acid <=> L-Methionine. 4-Methylthio-2-oxobutanoic acid + L-Glutamate <=> L-Methionine + 2-Oxoglutarate (R07396, EC 2.6.1.57). Catalysed by aromatic-amino-acid transaminase: SmB9_00720, SmB9_16920.

[Reaction sequence 60 (genes listed for only part of it)]
(1) L-Glutamyl-tRNA(Glu) <=> (S)-4-Amino-5-oxopentanoate. Reaction R04109. No gene is listed for this step.
(2) (S)-4-Amino-5-oxopentanoate <=> 5-Aminolevulinate. Reaction R02272 (atrB_1, atrB_2, hemL, SmB9_29960), as in step 3 of reaction sequence 52.
(3) 5-Aminolevulinate <=> Porphobilinogen. Reaction R00036 (SmB9_22540), as in step 4 of reaction sequence 52.
(4) Porphobilinogen <=> Hydroxymethylbilane. Reaction R00084 (hemC), as in step 5 of reaction sequence 52.
(5) Hydroxymethylbilane <=> Uroporphyrinogen III. Reaction R03165 (SmB9_13910), as in step 6 of reaction sequence 52.
(6) Uroporphyrinogen III <=> Precorrin 2. 2 S-Adenosyl-L-methionine + Uroporphyrinogen III <=> 2 S-Adenosyl-L-homocysteine + Precorrin 2 (R03194, EC 2.1.1.107). Catalysed by uroporphyrin-III C-methyltransferase / precorrin-2 dehydrogenase / sirohydrochlorin ferrochelatase: SmB9_36940; uroporphyrin-III C-methyltransferase: SmB9_36890.
(7) Precorrin 2 <=> Sirohydrochlorin. Precorrin 2 + NAD+ <=> Sirohydrochlorin + NADH + H+ (R03947, EC 1.3.1.76). Catalysed by uroporphyrin-III C-methyltransferase / precorrin-2 dehydrogenase / sirohydrochlorin ferrochelatase: SmB9_36940.
(8) Sirohydrochlorin <=> Siroheme. Siroheme + 2 H+ <=> Fe2+ + Sirohydrochlorin (R02864, EC 4.99.1.4). Catalysed by uroporphyrin-III C-methyltransferase / precorrin-2 dehydrogenase / sirohydrochlorin ferrochelatase: SmB9_36940.

[Reaction sequence 61 (genes listed for only part of it)]
(1) GTP <=> Formamidopyrimidine nucleoside triphosphate. Reaction R00428 (folE_1, folE_2), as in step 1 of reaction sequence 4.
(2) Formamidopyrimidine nucleoside triphosphate <=> 2,5-Diaminopyrimidine nucleoside triphosphate. Reaction R05046 (folE_1, folE_2), as in step 2 of reaction sequence 4.
(3) 2,5-Diaminopyrimidine nucleoside triphosphate <=> 2,5-Diamino-6-(5'-triphosphoryl-3',4'-trihydroxy-2'-oxopentyl)-amino-4-oxopyrimidine. Reaction R05048 (folE_1, folE_2), as in step 3 of reaction sequence 4.
(4) 2,5-Diamino-6-(5'-triphosphoryl-3',4'-trihydroxy-2'-oxopentyl)-amino-4-oxopyrimidine <=> 7,8-Dihydroneopterin 3'-triphosphate. Reaction R04639 (folE_1, folE_2), as in step 4 of reaction sequence 4.
(5) 7,8-Dihydroneopterin 3'-triphosphate <=> 6-Carboxy-5,6,7,8-tetrahydropterin. Reaction R09959. No gene is listed for this step.
(6) 6-Carboxy-5,6,7,8-tetrahydropterin <=> 7-Carboxy-7-carbaguanine. 6-Carboxy-5,6,7,8-tetrahydropterin <=> 7-Carboxy-7-carbaguanine + Ammonia (R10002, EC 4.3.99.3). Catalysed by 7-carboxy-7-deazaguanine synthase: queE (SmB9_23740).
(7) 7-Carboxy-7-carbaguanine <=> 7-Cyano-7-carbaguanine. 2 ATP + Ammonia + 7-Carboxy-7-carbaguanine <=> 2 AMP + 2 Diphosphate + 7-Cyano-7-carbaguanine (R09978, EC 6.3.4.20). Catalysed by 7-cyano-7-deazaguanine synthase: queC (SmB9_23750).
(8) 7-Cyano-7-carbaguanine <=> 7-Aminomethyl-7-carbaguanine. 7-Aminomethyl-7-carbaguanine + 2 NADP+ <=> 7-Cyano-7-carbaguanine + 2 NADPH + 2 H+ (R07605, EC 1.7.1.13). Catalysed by 7-cyano-7-deazaguanine reductase: queF (SmB9_23730).

[Reaction sequence 62]
(1) L-Glutamine <=> Carbamoyl phosphate. 2 ATP + L-Glutamine + HCO3- + H2O <=> 2 ADP + Orthophosphate + L-Glutamate + Carbamoyl phosphate (R00575, EC 6.3.5.5). Catalysed by carbamoyl-phosphate synthase large subunit: carB (SmB9_26160); carbamoyl-phosphate synthase small subunit: carA (SmB9_26140).
(2) Carbamoyl phosphate <=> N-Carbamoyl-L-aspartate. Carbamoyl phosphate + L-Aspartate <=> Orthophosphate + N-Carbamoyl-L-aspartate (R01397, EC 2.1.3.2). Catalysed by aspartate carbamoyltransferase catalytic subunit: pyrB (SmB9_22890).
(3) N-Carbamoyl-L-aspartate <=> (S)-Dihydroorotate. (S)-Dihydroorotate + H2O <=> N-Carbamoyl-L-aspartate (R01993, EC 3.5.2.3). Catalysed by dihydroorotase: pyrC_1 (SmB9_22880), pyrC_2 (SmB9_24460).
(4) (S)-Dihydroorotate <=> Orotate. (S)-Dihydroorotate + Quinone <=> Orotate + Hydroquinone (R01868, EC 1.3.5.2). Catalysed by dihydroorotate dehydrogenase: pyrD (SmB9_06190).
(5) Orotate + 5-Phospho-alpha-D-ribose 1-diphosphate <=> Orotidine 5'-phosphate. Orotidine 5'-phosphate + Diphosphate <=> Orotate + 5-Phospho-alpha-D-ribose 1-diphosphate (R01870, EC 2.4.2.10). Catalysed by orotate phosphoribosyltransferase: pyrE (SmB9_34560).
(6) Orotidine 5'-phosphate <=> UMP. Orotidine 5'-phosphate <=> UMP + CO2 (R00965, EC 4.1.1.23). Catalysed by orotidine-5'-phosphate decarboxylase: pyrF (SmB9_14710).

[Reaction sequence 63 (genes listed for only part of it)]
(1) Chorismate <=> 4-Hydroxybenzoate. Reaction R01302. No gene is listed for this step.
(2) 4-Hydroxybenzoate + all-trans-Polyprenyl diphosphate <=> 4-Hydroxy-3-polyprenylbenzoate. all-trans-Polyprenyl diphosphate + 4-Hydroxybenzoate <=> 4-Hydroxy-3-polyprenylbenzoate + Diphosphate (R05000, EC 2.5.1.39). Catalysed by 4-hydroxybenzoate polyprenyltransferase: ubiA (SmB9_05830).
(3) 4-Hydroxy-3-polyprenylbenzoate <=> 2-Polyprenylphenol. Reaction R04985. No gene is listed for this step.
(4) 2-Polyprenylphenol <=> 2-Polyprenyl-6-hydroxyphenol. Reaction R08768. No gene is listed for this step.
(5) 2-Polyprenyl-6-hydroxyphenol <=> 2-Polyprenyl-6-methoxyphenol. 2-Polyprenyl-6-hydroxyphenol + S-Adenosyl-L-methionine <=> 2-Polyprenyl-6-methoxyphenol + S-Adenosyl-L-homocysteine (R08769, EC 2.1.1.222). Catalysed by 2-polyprenyl-6-hydroxyphenyl methylase / 3-demethylubiquinone-9 3-methyltransferase: ubiG_2 (SmB9_33810).
(6) 2-Polyprenyl-6-methoxyphenol <=> 2-Methoxy-6-all-trans-polyprenyl-1,4-benzoquinol. 2-Polyprenyl-6-methoxyphenol + Oxygen <=> 2-Methoxy-6-all-trans-polyprenyl-1,4-benzoquinol + H2O (R12658, EC 1.14.13.-). Catalysed by 2-octaprenyl-6-methoxyphenol hydroxylase: SmB9_07450.
(7) 2-Methoxy-6-all-trans-polyprenyl-1,4-benzoquinol <=> 5-Methoxy-2-methyl-3-(all-trans-polyprenyl)benzene-1,4-diol. S-Adenosyl-L-methionine + 2-Methoxy-6-all-trans-polyprenyl-1,4-benzoquinol <=> S-Adenosyl-L-homocysteine + 5-Methoxy-2-methyl-3-(all-trans-polyprenyl)benzene-1,4-diol (R09737, EC 2.1.1.201). Catalysed by demethylmenaquinone methyltransferase / 2-methoxy-6-polyprenyl-1,4-benzoquinol methylase: ubiE (SmB9_14270).
(8) 5-Methoxy-2-methyl-3-(all-trans-polyprenyl)benzene-1,4-diol <=> 3-Demethylubiquinol. 5-Methoxy-2-methyl-3-(all-trans-polyprenyl)benzene-1,4-diol + Reduced acceptor + Oxygen <=> 3-Demethylubiquinol + Acceptor + H2O (R12067, EC 1.14.99.60). Catalysed by 3-demethoxyubiquinol 3-hydroxylase: coq7 (SmB9_15500).
(9) 3-Demethylubiquinol <=> Ubiquinol. S-Adenosyl-L-methionine + 3-Demethylubiquinol <=> S-Adenosyl-L-homocysteine + Ubiquinol (R12657, EC 2.1.1.64). Catalysed by 2-polyprenyl-6-hydroxyphenyl methylase / 3-demethylubiquinone-9 3-methyltransferase: ubiG_2.

[Reaction sequence 64 (genes listed for only part of it)]
(1) L-Tryptophan <=> L-Formylkynurenine. L-Tryptophan + Oxygen <=> L-Formylkynurenine (R00678, EC 1.13.11.11). Catalysed by tryptophan 2,3-dioxygenase: kynA (SmB9_25180).
(2) L-Formylkynurenine <=> L-Kynurenine. L-Formylkynurenine + H2O <=> Formate + L-Kynurenine (R01959, EC 3.5.1.9). Catalysed by arylformamidase: SmB9_20050, SmB9_25100.
(3) L-Kynurenine <=> 3-Hydroxy-L-kynurenine. Reaction R01960. No gene is listed for this step.
(4) 3-Hydroxy-L-kynurenine <=> 3-Hydroxyanthranilate. 3-Hydroxy-L-kynurenine + H2O <=> 3-Hydroxyanthranilate + L-Alanine (R02668, EC 3.7.1.3). Catalysed by kynureninase: kynU (SmB9_25170).
(5) 3-Hydroxyanthranilate <=> 2-Amino-3-carboxymuconate semialdehyde. Reaction R02665. No gene is listed for this step.
(6) 2-Amino-3-carboxymuconate semialdehyde <=> Quinolinate. Quinolinate + H2O <=> 2-Amino-3-carboxymuconate semialdehyde (R04293). Non-enzymatic.
(7) Quinolinate <=> Nicotinate D-ribonucleotide. Reaction R03348 (SmB9_05210), as in step 3 of reaction sequence 26.
(8) Nicotinate D-ribonucleotide <=> Deamino-NAD+. Reaction R03005 (nadD), as in step 4 of reaction sequence 26.
(9) Deamino-NAD+ <=> NAD+. Reaction R00189 (nadE), as in step 5 of reaction sequence 26.

[Reaction sequence 65 (genes listed for only part of it)]
(1) Sulfur-carrier protein <=> Adenylyl-[sulfur-carrier protein]. Reaction R07459. No gene is listed for this step.
(2) Adenylyl-[sulfur-carrier protein] <=> Thiocarboxy-[sulfur-carrier protein]. Reaction R07461. No gene is listed for this step.
(3) New starting compound: L-Tyrosine <=> Iminoglycine. Reaction R10246. No gene is listed for this step.
(4) 1-Deoxy-D-xylulose 5-phosphate + Iminoglycine + Thiocarboxy-[sulfur-carrier protein] <=> 2-[(2R,5Z)-2-Carboxy-4-methylthiazol-5(2H)-ylidene]ethyl phosphate. 1-Deoxy-D-xylulose 5-phosphate + Iminoglycine + Thiocarboxy-[sulfur-carrier protein] <=> 2-[(2R,5Z)-2-Carboxy-4-methylthiazol-5(2H)-ylidene]ethyl phosphate + Sulfur-carrier protein + 2 H2O (R10247, EC 2.8.1.10). Catalysed by thiazole synthase: thiG (SmB9_19390).
(5) 2-[(2R,5Z)-2-Carboxy-4-methylthiazol-5(2H)-ylidene]ethyl phosphate <=> 2-(2-Carboxy-4-methylthiazol-5-yl)ethyl phosphate. Reaction R09977. No gene is listed for this step.
(6) New starting compound: Aminoimidazole ribotide <=> 4-Amino-2-methyl-5-(phosphooxymethyl)pyrimidine. Aminoimidazole ribotide + S-Adenosyl-L-methionine <=> 4-Amino-2-methyl-5-(phosphooxymethyl)pyrimidine + 5'-Deoxyadenosine + L-Methionine + Formate + CO (R03472, EC 4.1.99.17). Catalysed by phosphomethylpyrimidine synthase: thiC (SmB9_24640).
(7) 4-Amino-2-methyl-5-(phosphooxymethyl)pyrimidine <=> 4-Amino-5-hydroxymethyl-2-methylpyrimidine diphosphate. ATP + 4-Amino-2-methyl-5-(phosphooxymethyl)pyrimidine <=> ADP + 4-Amino-5-hydroxymethyl-2-methylpyrimidine diphosphate (R04509, EC 2.7.4.7). Catalysed by hydroxymethylpyrimidine/phosphomethylpyrimidine kinase: SmB9_36350.
(8) 4-Amino-5-hydroxymethyl-2-methylpyrimidine diphosphate + 2-(2-Carboxy-4-methylthiazol-5-yl)ethyl phosphate <=> Thiamin monophosphate. 4-Amino-5-hydroxymethyl-2-methylpyrimidine diphosphate + 2-(2-Carboxy-4-methylthiazol-5-yl)ethyl phosphate <=> Thiamin monophosphate + Diphosphate + CO2 (R10712, EC 2.5.1.3). Catalysed by thiamine-phosphate pyrophosphorylase: SmB9_07540, thiE (SmB9_25320).
(9) Thiamin monophosphate <=> Thiamin diphosphate. ATP + Thiamin monophosphate <=> ADP + Thiamin diphosphate (R00617, EC 2.7.4.16). Catalysed by thiamine-monophosphate kinase: thiL (SmB9_34710).

[Reaction sequence 66 (genes listed for only part of it)]
(1) D-Erythrose 4-phosphate <=> 4-Phospho-D-erythronate. Reaction R01825. No gene is listed for this step.
(2) 4-Phospho-D-erythronate <=> 2-Oxo-3-hydroxy-4-phosphobutanoate. Reaction R04210. No gene is listed for this step.
(3) 2-Oxo-3-hydroxy-4-phosphobutanoate <=> O-Phospho-4-hydroxy-L-threonine. O-Phospho-4-hydroxy-L-threonine + 2-Oxoglutarate <=> 2-Oxo-3-hydroxy-4-phosphobutanoate + L-Glutamate (R05085, EC 2.6.1.52). Catalysed by phosphoserine aminotransferase: serC.
(4) O-Phospho-4-hydroxy-L-threonine <=> 2-Amino-3-oxo-4-phosphonooxybutyrate. O-Phospho-4-hydroxy-L-threonine + NAD+ <=> 2-Amino-3-oxo-4-phosphonooxybutyrate + NADH + H+ (R05681, EC 1.1.1.262). Catalysed by 4-hydroxythreonine-4-phosphate dehydrogenase: pdxA1 (SmB9_30970).
(5) 2-Amino-3-oxo-4-phosphonooxybutyrate <=> 3-Amino-2-oxopropyl phosphate. 2-Amino-3-oxo-4-phosphonooxybutyrate <=> 3-Amino-2-oxopropyl phosphate + CO2 (R07406, EC 1.1.1.262). Catalysed by 4-hydroxythreonine-4-phosphate dehydrogenase: pdxA1.
(6) 3-Amino-2-oxopropyl phosphate <=> Pyridoxine phosphate. 3-Amino-2-oxopropyl phosphate + 1-Deoxy-D-xylulose 5-phosphate <=> Pyridoxine phosphate + Orthophosphate + 2 H2O (R05838, EC 2.6.99.2). Catalysed by pyridoxine 5-phosphate synthase: pdxJ (SmB9_34570).
(7) Pyridoxine phosphate <=> Pyridoxal phosphate. Pyridoxine phosphate + Oxygen <=> Hydrogen peroxide + Pyridoxal phosphate (R00278, EC 1.4.3.5). Catalysed by pyridoxamine 5'-phosphate oxidase: pdxH (SmB9_22030).

[Reaction sequence 67 (genes listed for only part of it)]
(1) Betaine <=> N,N-Dimethylglycine. Reaction R13016. No gene is listed for this step.
(2) N,N-Dimethylglycine <=> Sarcosine. N,N-Dimethylglycine + Tetrahydrofolate + Electron-transferring flavoprotein <=> Sarcosine + 5,10-Methylenetetrahydrofolate + Reduced electron-transferring flavoprotein (R01565, EC 1.5.8.4). Catalysed by dimethylglycine dehydrogenase: SmB9_18450.
(3) Sarcosine <=> Glycine. Sarcosine + H2O + Oxygen <=> Glycine + Formaldehyde + Hydrogen peroxide (R00610, EC 1.5.3.1). Catalysed by sarcosine oxidase, subunit alpha: SmB9_18540, soxA (SmB9_37620); sarcosine oxidase, subunit beta: SmB9_18520, SmB9_37600; sarcosine oxidase, subunit delta: soxD_1 (SmB9_18530), soxD_2 (SmB9_37610); sarcosine oxidase, subunit gamma: soxG (SmB9_18550), SmB9_37630. Alternatively: Sarcosine + Tetrahydrofolate + Oxygen <=> Glycine + 5,10-Methylenetetrahydrofolate + Hydrogen peroxide (R12967, EC 1.5.3.24). Catalysed by sarcosine oxidase, subunit alpha: SmB9_18540, soxA; sarcosine oxidase, subunit beta: SmB9_18520, SmB9_37600; sarcosine oxidase, subunit delta: soxD_1, soxD_2; sarcosine oxidase, subunit gamma: soxG, SmB9_37630.
(4) Glycine <=> L-Serine. 5,10-Methylenetetrahydrofolate + Glycine + H2O <=> Tetrahydrofolate + L-Serine (R00945, EC 2.1.2.1). Catalysed by glycine hydroxymethyltransferase: glyA (SmB9_18510), glyA2 (SmB9_22650).

This pathway is Metabolic pathways - Sphingosinicella microcystinivorans.
KEGG pathway smic01100
